One subsystem of reduced_model_S29 (LewisLabUCSD/iCHO3K), a genome-scale metabolic model of an organism or community that the file does not name: 167 reactions.

Boundary reactions, extracellular space, both ways: cholesteryl docosahexanoate, cholesterol-ester (22:6, delta 4,7,10,13,16,19); 1-alpha,25-dihydroxyvitamin d3; 7-ketolithocholate; 2-methoxyestrone; 2-methoxyestradiol-17beta; 5alpha-androstane-3alpha,17beta-diol; 7,8-dihydrobiopterin; 5-s-cysteinylglycine dopa; glutarate; ldl (low-density lipoprotein); ldl-remnant (low-density lipoprotein); homovanillate; n-acetylneuraminate; n-acetylneuraminosyl-d-galactosyl-n-acetyl-d-galactosaminyl-(n-acetylneuraminosyl)-d-galactosyl-d-glucosylceramide dianion; gd2; gm1b; keto-phenylpyruvate; 5beta-cholestane-3alpha,7alpha,26-triol; 10-formyltetrahydrofolate; 10-formyltetrahydrofolate-[glu](7); 2 hydroxybutyrate c4h7o3; 2-hydroxyphenylacetate; 3,4-dihydroxyphenylethyleneglycol; 3,4-dihydroxy-l-phenylalanine; L-Dopa; 3',5'-cyclic gmp; 4-aminobutanoate; trans 4 hydroxy l proline c5h9no3; 5-formyltetrahydrofolate; 5-methyltetrahydrofolate; heptaglutamyl folate (dhf); heptaglutamyl folate (thf); Acetone; beta-alanine; d-alanyl-d-alanine; aquacob(iii)alamin; l-arabinose; l-argininium(1+); d-aspartate(1-); bilirubin beta-diglucuronide; beta-tocopherol; (5z,9e,14z)-(8xi,11r,12s)-11,12-epoxy-8-hydroxyicosa-5,9,14-trienoate; camp c10h11n5o6p; alloxan; alpha-Cehc; gama-carboxyethyl-hydroxychroman; hypothiocyanite; hypochlorous acid; alpha-cehc-glucuronide; gama-cehc-glucuronide; chloride; cmp c9h12n3o8p; carbon monoxide; coumarin; 2h-1-benzopyran-2-one; chondroitin sulfate e (galnac4,6dis-glca) proteoglycan; hydrogen cyanide; dgmp c10h12n5o7p; dgtp c10h12n5o13p3; dehydroepiandrosterone sulfate; 7,8-dihydrofolate; 2,6 dimethylheptanoyl carnitine; 17beta-estradiol 3-glucosiduronic acid; ethanol; fmn c17h19n4o9p; (gal)4 (glc)1 (glcnac)3 (lfuc)3 (cer)1 (13 - 14); gal-glcnac-gal globoside; (gal)4 (glc)1 (glcnac)2 (lfuc)1 (cer)1 (14); galactitol; d-glucosamine; gamma-glutamyl-beta-cyanoalanine; glycine betaine; (s)-glycerate; glycylglycine c4h8n2o3; glycylleucine; glycylproline; glycylsarcosine; oxidized glutathione; gtp c10h12n5o14p3; guanine; hydrogen peroxide; apoa1; chitobiose; 3-keto-beta-d-galactose; lactose-6p; galactosylglycerol; 3-ketolactose; gamma-glutamyl-3-aminopropiononitrile; gm4-pool; gm2-pool; gm1-pool; ursodeoxycholate; tauroursodeoxycholate; prostaglandin e3; umbelliferone; 7-hydroxy-2h-1-benzopyran-2-one; l-histidine; hypoxanthine; iodide; l-iduronate; idp c10h11n4o11p2; l-isoleucine; imp c10h11n4o8p; indole 3 acetate c10h8no2; keratan sulfate i; (r)-lactate; l-cystine; leukotriene b4(1-); leukotriene c4 er; leucylleucine; Linoleic Acid; lysophosphatidylcholine; l-lysinium(1+); maltopentaose; d-mannose; l-methionine; n-acetyl-beta-d-glucosaminyl-1,2-alpha-d-mannosyl-1,3-(n-acetyl-beta-d-glucosaminyl-1,2-alpha-d-mannosyl-1,6)-(n-acetyl-beta-d-glucosaminyl-1,4)-beta-d-mannosyl-1,4-n-acetyl-beta-d-glucosaminyl-r; nicotinamide; 9-o-acetylated gd3; 9-o-acetylated gt3; hydroxide ion ho; oxalate; peptidyl-l-lysine; phytanic acid; l-prolinylglycine; 5-phospho-alpha-d-ribose 1-diphosphate; putrescine; ubiquinol-10; all-trans-retinol; retinoate; d-ribose; riboflavin c17h20n4o6; de-fuc form of pa6; d-serine; (s)-3-sulfonatolactate(2-); triglyceride; d-tagatose; thiamin; thiamin monophosphate; thiamin triphosphate c12h16n4o10p3s; l-threonine; thymine c5h6n2o2; l-thyroxine; triiodothyronine; l-tryptophan; uracil; urea ch4n2o; Uridine 5'-triphosphate; l-valine; calciol; (+)-vitamin d3; cholesterol ester; cholate c; 1-timnodnoyl-cholesterol, cholesterol-ester (20:5, delta 5,8,11,14,17).

Boundary reactions, extracellular space, both ways: 1-gamma-linolenoyl-cholesterol, cholesterol-ester (18:3, delta 6, 9, 12); n(1)-acetylspermidine; 5-s-glutathionyl-dopamine; n-acetyl-d-galactosamine; hdl (high-density lipoprotein); hdl-remnant (high-density lipoprotein); 7z,10z-hexadecadienoic acid; 3-hydroxy butyryl carnitine; 3-hydroxydodecanoylcarnitine; 3-hydroxydecanoylcarnitine; 3-hydroxyhexadecanoylcarnitine; 3-hydroxy-tetradecanoyl carnitine; tiglyl carnitine; (e)-2-methylbut-2-enoyl carnitin; isovaleryl carnitine; (z,z,z)-7,10,13-hexadecatrienoic acid; trans-delta-2-heptadecanoic acid; trans,cis,cis-2,11,14-eicosatrienoic acid.

Subsystem: EXTRACELLULAR EXCHANGE